# Cardiolipin Biosynthesis CL(10:0/a-21:0/i-21:0/25:0) (SMP0180115, PW181807)

Organism: Homo sapiens
Category: Metabolic

## Description
Cardiolipin (CL) is an important component of the inner mitochondrial membrane where it constitutes about 20% of the total lipid composition. It is essential for the optimal function of numerous enzymes that are involved in mitochondrial energy metabolism (Wikipedia). Cardiolipin biosynthesis occurs mainly in the mitochondria, but there also exists an alternative synthesis route for CDP-diacylglycerol that takes place in the endoplasmic reticulum. This second route may supplement this pathway. All membrane-localized enzymes are coloured dark green in the image. First, dihydroxyacetone phosphate (or glycerone phosphate) from glycolysis is used by the cytosolic enzyme glycerol-3-phosphate dehydrogenase [NAD(+)] to synthesize sn-glycerol 3-phosphate. Second, the mitochondrial outer membrane enzyme glycerol-3-phosphate acyltransferase esterifies an acyl-group to the sn-1 position of sn-glycerol 3-phosphate to form 1-acyl-sn-glycerol 3-phosphate (lysophosphatidic acid or LPA). Third, the enzyme 1-acyl-sn-glycerol-3-phosphate acyltransferase converts LPA into phosphatidic acid (PA or 1,2-diacyl-sn-glycerol 3-phosphate) by esterifying an acyl-group to the sn-2 position of the glycerol backbone. PA is then transferred to the inner mitochondrial membrane to continue cardiolipin synthesis. Fourth, magnesium-dependent phosphatidate cytidylyltransferase catalyzes the conversion of PA into CDP-diacylglycerol. Fifth, CDP-diacylglycerol--glycerol-3-phosphate 3-phosphatidyltransferase synthesizes phosphatidylglycerophosphate (PGP). Sixth, phosphatidylglycerophosphatase and protein-tyrosine phosphatase dephosphorylates PGP to form phosphatidylglycerol (PG). Last, cardiolipin synthase catalyzes the synthesis of cardiolipin by transferring a phosphatidyl group from a second CDP-diacylglycerol to PG. It requires a divalent metal cation cofactor.

## References
PMID 16678169, PMID 21173190, PMID 22409430, PMID 18238778, PMID 16460752, PMID 24549054, PMID 7772607, PMID 14702039, PMID 17974005